One subsystem of Pichia pastoris (DTUBiobuilder-2021/Pheast), a genome-scale metabolic model of Komagataella pastoris: 9 reactions and 8 genes.

reaction | equation | compartment | EC | gene rule | PMID
Coq2 | all-trans-Hexaprenyl diphosphate_C30H52O7P2 + 4-Hydroxybenzoate_C7H6O3 → Diphosphate_P2H4O7 + 3-Hexaprenyl-4-hydroxybenzoate_C37H54O3 | mitochondrion | - | PAS_chr3_0291 | -
Enzyme not yet characterized | Oxygen_O2 + 3-Hexaprenyl-4-hydroxybenzoate_C37H54O3 → 3-Hexaprenyl-4,5-dihydroxybenzoate_C37H54O4 | mitochondrion | - | - | -
Coq3 | S-Adenosyl-L-methionine_C15H22N6O5S + 3-Hexaprenyl-4,5-dihydroxybenzoate_C37H54O4 → H+_H + S-Adenosyl-L-homocysteine_C14H20N6O5S + 3-Hexaprenyl-4-hydroxy-5-methoxybenzoate_C38H56O4 | mitochondrion | - | PAS_chr3_0169 | -
3-Hexaprenyl-4-hydroxy-5-methoxybenzoate | 3-Hexaprenyl-4-hydroxy-5-methoxybenzoate_C38H56O4 → CO2_CO2 + 2-Hexaprenyl-6-methoxyphenol_C37H56O2 | mitochondrion | - | - | -
Coq5 | Oxygen_O2 + 2-Hexaprenyl-6-methoxyphenol_C37H56O2 → H2O_H2O + 2-Hexaprenyl-6-methoxy-1,4-benzoquinone_C37H54O3 | mitochondrion | - | - | -
ubiquinone/menaquinone biosynthesis methyltransferase | S-Adenosyl-L-methionine_C15H22N6O5S + 2-Hexaprenyl-6-methoxy-1,4-benzoquinone_C37H54O3 → S-Adenosyl-L-homocysteine_C14H20N6O5S + 2-Hexaprenyl-3-methyl-6-methoxy-1,4-benzoquinone_C38H56O3 | mitochondrion | - | PAS_chr2-1_0615 or PAS_chr2-1_0763 or PAS_chr1-1_0169 | -
Coq7 | H+_H + Oxygen_O2 + NADPH_C21H30N7O17P3 + 2-Hexaprenyl-3-methyl-6-methoxy-1,4-benzoquinone_C38H56O3 → H2O_H2O + NADP+_C21H29N7O17P3 + 2-Hexaprenyl-3-methyl-5-hydroxy-6-methoxy-1,4-benzoquinone_C38H56O4 | mitochondrion | - | PAS_chr1-1_0169 or PAS_chr2-2_0303 | -
S-adenosyl-L-methionine:2-hexaprenyl-3-methyl-5-hydroxy-6-methoxy- | S-Adenosyl-L-methionine_C15H22N6O5S + 2-Hexaprenyl-3-methyl-5-hydroxy-6-methoxy-1,4-benzoquinone_C38H56O4 → Ubiquinone_C14H18O4(C5H8)n + S-Adenosyl-L-homocysteine_C14H20N6O5S | mitochondrion | - | PAS_chr3_0169 | -
chorismate pyruvate-lyase (4-hydroxybenzoate-forming) | Chorismate_C10H10O6 → Pyruvate_C3H4O3 + 4-Hydroxybenzoate_C7H6O3 | cytosol | - | PAS_chr2-2_0075 or PAS_chr3_0962 | -

Subsystem: Ubiquinone and other terpenoid-quinone biosynthesis